# Biosynthesis of secondary metabolites - Sphingomonas paludis CJ99
KEGG pathway spaf01110
Organism: Sphingomonas paludis CJ99 (Prokaryotes > Bacteria > Alphaproteobacteria > Sphingomonadales)
The steps and any description are KEGG's general ones. This genome's genes are matched to them by orthology.
Only part of this genome's gene assignments is listed here.
Class: Pathway map

[Reactions]
Glycine <=> Ammonia. Glycine + Tetrahydrofolate + NAD+ <=> 5,10-Methylenetetrahydrofolate + Ammonia + CO2 + NADH + H+ (R01221, EC 1.4.1.27). Catalysed by dihydrolipoyl dehydrogenase: lpdA (ACPVPU_08580), lpdA (ACPVPU_13740); glycine cleavage system T protein (aminomethyltransferase): gcvT (ACPVPU_11520).
GTP <=> 2,5-Diamino-6-(5-phospho-D-ribosylamino)pyrimidin-4(3H)-one. GTP + 4 H2O <=> Formate + 2,5-Diamino-6-(5-phospho-D-ribosylamino)pyrimidin-4(3H)-one + 2 Orthophosphate (R00425, EC 3.5.4.25). Catalysed by 3,4-dihydroxy 2-butanone 4-phosphate synthase / GTP cyclohydrolase II: ribB (ACPVPU_02870).
D-Ribulose 5-phosphate <=> L-3,4-Dihydroxybutan-2-one 4-phosphate. D-Ribulose 5-phosphate <=> L-3,4-Dihydroxybutan-2-one 4-phosphate + Formate (R07281, EC 4.1.99.12). Catalysed by 3,4-dihydroxy 2-butanone 4-phosphate synthase / GTP cyclohydrolase II: ribB.
L-Methionine <=> S-Adenosyl-L-methionine. Orthophosphate + Diphosphate + S-Adenosyl-L-methionine <=> ATP + L-Methionine + H2O (R00177, EC 2.5.1.6). Catalysed by S-adenosylmethionine synthetase: metK (ACPVPU_12850).
(2S,4S)-4-Hydroxy-2,3,4,5-tetrahydrodipicolinate <=> 2,3,4,5-Tetrahydrodipicolinate. 2,3,4,5-Tetrahydrodipicolinate + NAD+ + H2O <=> (2S,4S)-4-Hydroxy-2,3,4,5-tetrahydrodipicolinate + NADH + H+ (R04198, EC 1.17.1.8). Catalysed by 4-hydroxy-tetrahydrodipicolinate reductase: dapB (ACPVPU_12660).
(2S,4S)-4-Hydroxy-2,3,4,5-tetrahydrodipicolinate <=> 2,3,4,5-Tetrahydrodipicolinate. 2,3,4,5-Tetrahydrodipicolinate + NADP+ + H2O <=> (2S,4S)-4-Hydroxy-2,3,4,5-tetrahydrodipicolinate + NADPH + H+ (R04199, EC 1.17.1.8). Catalysed by 4-hydroxy-tetrahydrodipicolinate reductase: dapB.
2-Dehydro-3-deoxy-D-arabino-heptonate 7-phosphate <=> 3-Dehydroquinate. 2-Dehydro-3-deoxy-D-arabino-heptonate 7-phosphate <=> 3-Dehydroquinate + Orthophosphate (R03083, EC 4.2.3.4). Catalysed by 3-dehydroquinate synthase: aroB (ACPVPU_12755).
Acetyl-CoA <=> Malonyl-CoA. ATP + Acetyl-CoA + HCO3- <=> ADP + Orthophosphate + Malonyl-CoA (R00742, EC 6.4.1.2). Catalysed by acetyl-CoA carboxylase, biotin carboxylase subunit: accC (ACPVPU_07110).
Acetate <=> Acetyl-CoA. ATP + Acetate + CoA <=> AMP + Diphosphate + Acetyl-CoA (R00235, EC 6.2.1.1). Catalysed by acetyl-CoA synthetase: acs (ACPVPU_15235).
Pyruvate <=> Phosphoenolpyruvate. ATP + Pyruvate <=> ADP + Phosphoenolpyruvate (R00200, EC 2.7.1.40). Catalysed by pyruvate kinase: pyk (ACPVPU_02090).
Pyruvate <=> Acetyl-CoA. Pyruvate + CoA + NAD+ <=> Acetyl-CoA + CO2 + NADH + H+ (R00209, EC 1.2.1.104). Catalysed by dihydrolipoyl dehydrogenase: lpdA.
Menaquinone <=> Menaquinol. Menaquinone + H+ + NADH <=> Menaquinol + NAD+ (R02964, EC 1.6.5.2). Catalysed by NAD(P)H dehydrogenase (quinone): wrbA (ACPVPU_01225), wrbA (ACPVPU_12205).
Phylloquinol <=> Phylloquinone. Phylloquinone + NADH + H+ <=> Phylloquinol + NAD+ (R03816, EC 1.6.5.2). Catalysed by NAD(P)H dehydrogenase (quinone): wrbA.
2-Oxoglutarate <=> Succinyl-CoA. 2-Oxoglutarate + CoA + NAD+ <=> Succinyl-CoA + CO2 + NADH + H+ (R08549, EC 1.2.1.105). Catalysed by dihydrolipoyl dehydrogenase: lpdA.
L-Glutamate <=> 2-Oxoglutarate. 2 L-Glutamate + NADP+ <=> L-Glutamine + 2-Oxoglutarate + NADPH + H+ (R00114, EC 1.4.1.13). Catalysed by glutamate synthase (NADPH) large chain: gltB (ACPVPU_03450).
N-Acetyl-L-glutamate <=> N-Acetyl-L-glutamate 5-phosphate. ATP + N-Acetyl-L-glutamate <=> ADP + N-Acetyl-L-glutamate 5-phosphate (R02649, EC 2.7.2.8). Catalysed by acetylglutamate kinase: argB (ACPVPU_12055).
L-Cystathionine <=> L-Homocysteine. L-Cystathionine + H2O <=> L-Homocysteine + Ammonia + Pyruvate (R01286, EC 4.4.1.13). Catalysed by cysteine-S-conjugate beta-lyase: metC (ACPVPU_12125).
2-Phospho-D-glycerate <=> 3-Phospho-D-glycerate (R01518, EC 5.4.2.11). Catalysed by 2,3-bisphosphoglycerate-dependent phosphoglycerate mutase: gpmA (ACPVPU_02060).
2-Oxoadipate <=> Glutaryl-CoA. 2-Oxoadipate + CoA + NAD+ <=> Glutaryl-CoA + CO2 + NADH + H+ (R01933, EC 1.2.1.-). Catalysed by dihydrolipoyl dehydrogenase: lpdA.
(S)-Malate <=> Fumarate. (S)-Malate <=> Fumarate + H2O (R01082, EC 4.2.1.2). Catalysed by fumarate hydratase, class II: fumC (ACPVPU_04215).
Succinate <=> Succinyl-CoA. ATP + Succinate + CoA <=> ADP + Orthophosphate + Succinyl-CoA (R00405, EC 6.2.1.5). Catalysed by succinyl-CoA synthetase alpha subunit: sucD (ACPVPU_08600); succinyl-CoA synthetase beta subunit: sucC (ACPVPU_04770).
Sulfate <=> Adenylyl sulfate. ATP + Sulfate <=> Diphosphate + Adenylyl sulfate (R00529, EC 2.7.7.4). Catalysed by sulfate adenylyltransferase subunit 2: cysD (ACPVPU_11205).
5'-Phosphoribosyl-N-formylglycinamide <=> 2-(Formamido)-N1-(5'-phosphoribosyl)acetamidine. ATP + 5'-Phosphoribosyl-N-formylglycinamide + L-Glutamine + H2O <=> ADP + Orthophosphate + 2-(Formamido)-N1-(5'-phosphoribosyl)acetamidine + L-Glutamate (R04463, EC 6.3.5.3). Catalysed by phosphoribosylformylglycinamidine synthase subunit PurL: purL (ACPVPU_07080).
2-(Formamido)-N1-(5'-phosphoribosyl)acetamidine <=> Aminoimidazole ribotide. ATP + 2-(Formamido)-N1-(5'-phosphoribosyl)acetamidine <=> ADP + Orthophosphate + Aminoimidazole ribotide (R04208, EC 6.3.3.1). Catalysed by phosphoribosylformylglycinamidine cyclo-ligase: purM (ACPVPU_10075).
Enzyme N6-(dihydrolipoyl)lysine + NAD+ <=> Enzyme N6-(lipoyl)lysine + NADH + H+ (R07618, EC 1.8.1.4). Catalysed by dihydrolipoyl dehydrogenase: lpdA.
